One subsystem of creinhardtii (AuReMe/aureme_docker), a genome-scale metabolic model of Chlamydomonas reinhardtii: 76 reactions and 53 genes.

- 5,6-dihydrouracil + NADP+ ⇌ Uracil + NADPH + H+ in the cytosol. dihydropyrimidine dehydrogenase (NADP+), encoded by Cre13.g578750.t1.2.
- UMP + Diphosphate ⇌ Uracil + 5-Phospho-alpha-D-ribose 1-diphosphate in the cytosol. uracil phosphoribosyltransferase, encoded by Cre11.g467778.t1.1.
- Orotidine 5'-phosphate + Diphosphate ⇌ Orotate + 5-Phospho-alpha-D-ribose 1-diphosphate in the cytosol. orotate phosphoribosyltransferase, encoded by Cre01.g048950.t1.2.
- (S)-Dihydroorotate + O2 ⇌ Orotate + Hydrogen peroxide in the cytosol. dihydroorotate oxidase, encoded by Cre06.g287750.t1.2.
- 5,6-dihydrouracil + H2O ⇌ N-Carbamoyl-beta-alanine in the cytosol. dihydropyrimidinase (EC 3.5.2.2), encoded by Cre02.g097000.t1.2.
- N-Carbamoyl-beta-alanine + H2O + H+ → beta-Alanine + CO2 + Ammonium in the cytosol. beta-ureidopropionase (EC 3.5.1.6), encoded by Cre01.g022650.t1.2.
- ATP + CDP → ADP + CTP in the mitochondria. ATP:CDP phosphotransferase, mitochondria, encoded by Cre07.g325734.t1.1.
- ATP + CMP → ADP + CDP in the cytosol. ATP:CMP phosphotransferase, encoded by Cre10.g438650.t1.2.
- ATP + CDP → ADP + CTP in the cytosol. ATP:CDP phosphotransferase, encoded by Cre12.g558700.t1.2 or (Cre16.g650550.t1.2 or Cre16.g650550.t2.1) or Cre16.g654300.t1.2 or Cre07.g325734.t1.1.
- CTP + H2O → CDP + Phosphate + H+ in the cytosol. CTP phosphohydrolase, encoded by (Cre06.g273500.t1.2 or Cre06.g273500.t2.1) or Cre07.g330600.t1.1.
- CDP + H2O → CMP + Phosphate + H+ in the cytosol. CDP phosphohydrolase (EC 3.6.1.5, 3.6.1.6), encoded by (Cre06.g273500.t1.2 or Cre06.g273500.t2.1) or Cre07.g330600.t1.1.
- Reduced thioredoxin + CDP → dCDP + Oxidized thioredoxin + H2O in the cytosol. 2'-Deoxycytidine diphosphate:oxidized-thioredoxin 2'-oxidoreductase, encoded by Cre12.g492950.t1.2 and (Cre12.g491050.t1.2 or Cre12.g509400.t1.2) and (Cre12.g554850.t1.2 or Cre09.g391900.t1.1).
- ATP + dCDP → ADP + dCTP in the cytosol. ATP:dCDP phosphotransferase, encoded by Cre12.g558700.t1.2 or (Cre16.g650550.t1.2 or Cre16.g650550.t2.1) or Cre16.g654300.t1.2 or Cre07.g325734.t1.1.
- dCTP + Cytidine → dCDP + CMP + H+ in the cytosol. dCTP:cytidine 5'-phosphotransferase (EC 2.7.1.48), encoded by Cre13.g573800.t1.2 or Cre16.g681850.t1.2 or Cre02.g101000.t1.1 or Cre13.g590300.t1.1.
- dCTP + Uridine → dCDP + UMP + H+ in the cytosol. dCTP:uridine 5'-phosphotransferase (EC 2.7.1.48), encoded by Cre13.g573800.t1.2 or Cre16.g681850.t1.2 or Cre02.g101000.t1.1 or Cre13.g590300.t1.1.
- ATP + UMP → ADP + UDP in the cytosol. UMP kinase (EC 2.7.4.14, 2.7.4.22, 2.7.4.4), encoded by Cre02.g093950.t1.2 or Cre10.g438650.t1.2.
- UMP + H2O → Uridine + Phosphate in the cytosol. Uridine 5'-monophosphate phosphohydrolase, encoded by Cre10.g456900.t1.2 or Cre13.g573150.t1.1.
- ATP + Uridine → ADP + UMP + H+ in the cytosol. ATP:uridine 5'-phosphotransferase, encoded by Cre13.g573800.t1.2 or Cre16.g681850.t1.2 or Cre02.g101000.t1.1 or Cre13.g590300.t1.1.
- dATP + Uridine → dADP + UMP + H+ in the cytosol. dATP:uridine 5'-phosphotransferase (EC 2.7.1.48), encoded by Cre13.g573800.t1.2 or Cre16.g681850.t1.2 or Cre02.g101000.t1.1 or Cre13.g590300.t1.1.
- dGTP + Uridine → dGDP + UMP + H+ in the cytosol. dGTP:uridine 5'-phosphotransferase (EC 2.7.1.48), encoded by Cre13.g573800.t1.2 or Cre16.g681850.t1.2 or Cre02.g101000.t1.1 or Cre13.g590300.t1.1.
- dTTP + Uridine → dTDP + UMP + H+ in the cytosol. dTTP:uridine 5'-phosphotransferase (EC 2.7.1.48), encoded by Cre13.g573800.t1.2 or Cre16.g681850.t1.2 or Cre02.g101000.t1.1 or Cre13.g590300.t1.1.
- ATP + dTDP → ADP + dTTP in the cytosol. ATP:dTDP phosphotransferase, encoded by Cre12.g558700.t1.2 or (Cre16.g650550.t1.2 or Cre16.g650550.t2.1) or Cre16.g654300.t1.2 or Cre07.g325734.t1.1.
- dTTP + H2O → dTDP + Phosphate + H+ in the cytosol. dTTP nucleotidohydrolase, encoded by (Cre06.g273500.t1.2 or Cre06.g273500.t2.1) or Cre07.g330600.t1.1.
- dTDP + H2O → dTMP + Phosphate + H+ in the cytosol. dTDP phosphohydrolase (EC 3.6.1, 3.6.1.5), encoded by (Cre06.g273500.t1.2 or Cre06.g273500.t2.1) or Cre07.g330600.t1.1.
- ATP + dTMP → ADP + dTDP in the cytosol. ATP:dTMP phosphotransferase, encoded by Cre03.g190750.t1.1 or Cre03.g190800.t1.1.
- dTMP + H2O → Thymidine + Phosphate in the cytosol. Thymidylate 5'-phosphohydrolase, encoded by Cre10.g456900.t1.2 or Cre13.g573150.t1.1.
- ATP + Thymidine → ADP + dTMP + H+ in the cytosol. ATP:thymidine 5'-phosphotransferase (EC 2.7.1.145, 2.7.1.21), encoded by Cre03.g192600.t1.1.
- dTTP + Cytidine → dTDP + CMP + H+ in the cytosol. dTTP:cytidine 5'-phosphotransferase (EC 2.7.1.48), encoded by Cre13.g573800.t1.2 or Cre16.g681850.t1.2 or Cre02.g101000.t1.1 or Cre13.g590300.t1.1.
- dUTP + Uridine → dUDP + UMP + H+ in the cytosol. dUTP:uridine 5'-phosphotransferase (EC 2.7.1.48), encoded by Cre13.g573800.t1.2 or Cre16.g681850.t1.2 or Cre02.g101000.t1.1 or Cre13.g590300.t1.1.
- ATP + dUDP → ADP + dUTP in the cytosol. ATP:dUDP phosphotransferase, encoded by Cre12.g558700.t1.2 or (Cre16.g650550.t1.2 or Cre16.g650550.t2.1) or Cre16.g654300.t1.2 or Cre07.g325734.t1.1.
- dUTP + Cytidine → dUDP + CMP + H+ in the cytosol. dUTP:cytidine 5'-phosphotransferase (EC 2.7.1.48), encoded by Cre13.g573800.t1.2 or Cre16.g681850.t1.2 or Cre02.g101000.t1.1 or Cre13.g590300.t1.1.
- dUTP + H2O → dUMP + Diphosphate + H+ in the cytosol. dUTP nucleotidohydrolase, encoded by Cre02.g095089.t1.1 or Cre16.g667850.t1.1.
- ATP + dUMP → ADP + dUDP in the cytosol. dTMP kinase (EC 2.7.4.12, 2.7.4.13, 2.7.4.9), encoded by Cre03.g190750.t1.1 or Cre03.g190800.t1.1.
- dUMP + H2O → Deoxyuridine + Phosphate in the cytosol. 2'-Deoxyuridine 5'-monophosphate phosphohydrolase (EC 3.1.3.5, 3.1.3.89), encoded by Cre10.g456900.t1.2 or Cre13.g573150.t1.1.
- ATP + Deoxyuridine → ADP + dUMP + H+ in the cytosol. ATP:deoxyuridine 5'-phosphotransferase (EC 2.7.1.145, 2.7.1.21), encoded by Cre03.g192600.t1.1.
- GTP + Uridine → GDP + UMP + H+ in the cytosol. GTP:uridine 5'-phosphotransferase, encoded by Cre13.g573800.t1.2 or Cre16.g681850.t1.2 or Cre02.g101000.t1.1 or Cre13.g590300.t1.1.
- ITP + Uridine → IDP + UMP + H+ in the cytosol. ITP:uridine 5'-phosphotransferase, encoded by Cre13.g573800.t1.2 or Cre16.g681850.t1.2 or Cre02.g101000.t1.1 or Cre13.g590300.t1.1.
- UTP + Uridine → UDP + UMP + H+ in the cytosol. UTP:uridine 5'-phosphotransferase (EC 2.7.1.48), encoded by Cre13.g573800.t1.2 or Cre16.g681850.t1.2 or Cre02.g101000.t1.1 or Cre13.g590300.t1.1.
- Oxidized thioredoxin + NADPH + H+ → Reduced thioredoxin + NADP+ in the cytosol. thioredoxin-disulfide reductase, cytosol, encoded by (Cre12.g554850.t1.2 or Cre09.g391900.t1.1) and (Cre08.g368400.t1.2 or Cre02.g098850.t1.1 or Cre07.g355600.t1.1).
- Reduced thioredoxin + UDP → dUDP + Oxidized thioredoxin + H2O in the cytosol. 2'-Deoxyuridine 5'-diphosphate:oxidized-thioredoxin 2'-oxidoreductase, encoded by Cre12.g492950.t1.2 and (Cre12.g491050.t1.2 or Cre12.g509400.t1.2) and (Cre12.g554850.t1.2 or Cre09.g391900.t1.1).
- ATP + dCDP → ADP + dCTP in the mitochondria. ATP:dCDP phosphotransferase, mitochondria, encoded by Cre07.g325734.t1.1.
- ATP + dCMP → ADP + dCDP in the cytosol. ATP:dCMP phosphotransferase, encoded by Cre10.g438650.t1.2.
- ATP + dTDP → ADP + dTTP in the mitochondria. ATP:dTDP phosphotransferase, mitochondria, encoded by Cre07.g325734.t1.1.
- ATP + dUDP → ADP + dUTP in the mitochondria. ATP:dUDP phosphotransferase, mitochondria, encoded by Cre07.g325734.t1.1.
- ATP + UDP → ADP + UTP in the cytosol. ATP:UDP phosphotransferase, encoded by Cre12.g558700.t1.2 or (Cre16.g650550.t1.2 or Cre16.g650550.t2.1) or Cre16.g654300.t1.2 or Cre07.g325734.t1.1.
- ATP + UTP + Ammonium → ADP + Phosphate + CTP + 2 H+ in the cytosol. UTP:ammonia ligase (ADP-forming), encoded by Cre09.g406050.t1.2.
- UTP + Cytidine → UDP + CMP + H+ in the cytosol. UTP:cytidine 5'-phosphotransferase (EC 2.7.1.48), encoded by Cre13.g573800.t1.2 or Cre16.g681850.t1.2 or Cre02.g101000.t1.1 or Cre13.g590300.t1.1.
- ATP + UTP + L-Glutamine + H2O → ADP + Phosphate + CTP + L-Glutamate + 2 H+ in the cytosol. UTP:L-glutamine amido-ligase (ADP-forming), encoded by Cre09.g406050.t1.2.
- UTP + H2O → UDP + Phosphate + H+ in the cytosol. UTP phosphohydrolase, encoded by (Cre06.g273500.t1.2 or Cre06.g273500.t2.1) or Cre07.g330600.t1.1.
- UTP + H2O → UMP + Diphosphate + H+ in the cytosol. Uridine triphosphate pyrophosphohydrolase, encoded by Cre02.g095089.t1.1.
- ATP + UDP → ADP + UTP in the mitochondria. ATP:UDP phosphotransferase, mitochondria, encoded by Cre07.g325734.t1.1.
- CMP + H2O → Cytidine + Phosphate in the cytosol. Cytidine-5'-monophosphate phosphohydrolase, encoded by Cre10.g456900.t1.2 or Cre13.g573150.t1.1.
- ATP + Cytidine → ADP + CMP + H+ in the cytosol. ATP:cytidine 5'-phosphotransferase, encoded by Cre13.g573800.t1.2 or Cre16.g681850.t1.2 or Cre02.g101000.t1.1 or Cre13.g590300.t1.1.
- Cytidine + H2O + H+ → Uridine + Ammonium in the cytosol. cytidine deaminase, encoded by Cre13.g570550.t1.2.
- Cytidine + H2O → Cytosine + D-Ribose in the cytosol. Cytidine ribohydrolase, encoded by Cre04.g224100.t1.2 or Cre04.g224100.t2.1.
- Cytosine + H2O + H+ → Uracil + Ammonium in the cytosol. cytosine deaminase, encoded by Cre12.g509600.t1.1.
- dATP + Cytidine → dADP + CMP + H+ in the cytosol. dATP:cytidine 5'-phosphotransferase (EC 2.7.1.48), encoded by Cre13.g573800.t1.2 or Cre16.g681850.t1.2 or Cre02.g101000.t1.1 or Cre13.g590300.t1.1.
- dGTP + Cytidine → dGDP + CMP + H+ in the cytosol. dGTP:cytidine 5'-phosphotransferase (EC 2.7.1.48), encoded by Cre13.g573800.t1.2 or Cre16.g681850.t1.2 or Cre02.g101000.t1.1 or Cre13.g590300.t1.1.
- GTP + Cytidine → GDP + CMP + H+ in the cytosol. GTP:cytidine 5'-phosphotransferase, encoded by Cre13.g573800.t1.2 or Cre16.g681850.t1.2 or Cre02.g101000.t1.1 or Cre13.g590300.t1.1.
- ITP + Cytidine → IDP + CMP + H+ in the cytosol. ITP:cytidine 5'-phosphotransferase (EC 2.7.1.48), encoded by Cre13.g573800.t1.2 or Cre16.g681850.t1.2 or Cre02.g101000.t1.1 or Cre13.g590300.t1.1.
- dCMP + H2O + H+ → dUMP + Ammonium in the cytosol. dCMP aminohydrolase, encoded by Cre19.g750897.t1.1 or Cre19.g750897.t2.1.
- dCMP + H2O → Deoxycytidine + Phosphate in the cytosol. 2'-Deoxycytidine 5'-monophosphate phosphohydrolase, encoded by Cre10.g456900.t1.2 or Cre13.g573150.t1.1.
- Deoxycytidine + H2O + H+ → Deoxyuridine + Ammonium in the cytosol. Deoxycytidine aminohydrolase, encoded by Cre13.g570550.t1.2.
- 2 ATP + L-Glutamine + Bicarbonate + H2O → 2 ADP + Phosphate + L-Glutamate + Carbamoyl phosphate + 2 H+ in the cytosol. hydrogen-carbonate:L-glutamine amido-ligase, encoded by Cre06.g308500.t1.2 and Cre08.g358580.t1.1.
- Carbamoyl phosphate + L-Aspartate → Phosphate + N-Carbamoyl-L-aspartate in the cytosol. aspartate carbamoyltransferase, cytosol (EC 2.1.3.2), encoded by Cre02.g079700.t1.2.
- 2 ATP + L-Glutamine + Bicarbonate + H2O → 2 ADP + Phosphate + L-Glutamate + Carbamoyl phosphate + 2 H+ in the mitochondria. hydrogen-carbonate:L-glutamine amido-ligase, mitochondria (EC 6.3.5.5), encoded by Cre06.g308500.t1.2 and Cre08.g358580.t1.1.
- Carbamoyl phosphate + L-Aspartate → Phosphate + N-Carbamoyl-L-aspartate in the mitochondria. aspartate carbamoyltransferase, mitochondria (EC 2.1.3.2), encoded by Cre02.g079700.t1.2.
- N-Carbamoyl-L-aspartate ⇌ (S)-Dihydroorotate + H2O + H+ in the mitochondria. dihydroorotase (EC 3.5.2.3), encoded by Cre11.g467550.t1.2.
- (S)-Dihydroorotate + O2 + H+ ⇌ Orotate + Hydrogen peroxide in the mitochondria. dihydroorotate oxidase, mitochondria (EC 1.3.99.11), encoded by Cre03.g199423.t1.1 or Cre06.g287750.t1.2.
- Orotidine 5'-phosphate + H+ → UMP + CO2 in the cytosol. orotidine-5'-phosphate decarboxylase, encoded by Cre01.g048950.t1.2.
- Oxidized thioredoxin + NADPH + H+ → Reduced thioredoxin + NADP+ in the chloroplast. thioredoxin-disulfide reductase, chloroplast (EC 1.6.4.5, 1.8.1.9), encoded by (Cre08.g368400.t1.2 or Cre02.g098850.t1.1 or Cre07.g355600.t1.1 or Cre01.g054150.t1.2) and (Cre01.g066552.t1.1 or Cre05.g243050.t1.2 or Cre10.g446100.t1.2 or Cre01.g054150.t1.2).
- UDP-glucose + H2O → UMP + D-Glucose 1-phosphate + 2 H+ in the cytosol. UDP-glucose glucophosphohydrolase (EC 3.6.1.45, 3.6.1.8, 3.6.1.9), encoded by Cre11.g467524.t1.1.
- UDP + H2O → UMP + Phosphate + H+ in the cytosol. UDP phosphohydrolase, encoded by (Cre06.g273500.t1.2 or Cre06.g273500.t2.1) or Cre07.g330600.t1.1.
- ATP + CMP → ADP + CDP in the flagellum. ATP:CMP phosphotransferase, encoded by Cre01.g029750.t1.1.
- ATP + dCMP → ADP + dCDP in the flagellum. ATP:dCMP phosphotransferase, encoded by Cre01.g029750.t1.1.
- ATP + UMP → ADP + UDP in the flagellum. UMP kinase, encoded by Cre01.g029750.t1.1.

Subsystem: Pyrimidine metabolism